Urea cycle in Lactobacillus parabuchneri DSM 5707 NBRC 107865
Subsystem of AGORA2 Lactobacillus parabuchneri DSM 5707 NBRC 107865, a genome-scale metabolic model of Lactobacillus parabuchneri DSM 5707 NBRC 107865, version 2.01. It holds 5 reactions and 5 genes.
Reactions are grouped by the subsystem they have in other AGORA2 strains.

- Acetyl-CoA + L-glutamate => N-acetyl-L-glutamate(2-) + Coenzyme A + proton in the cytoplasm. N-acetylglutamate synthase (EC 2.3.1.1), encoded by FC51_RS04515. MetaNetX MNXR30582.
- N(2)-acetyl-L-ornithine + Water <=> Acetate + Ornithine in the cytoplasm. Acetylornithine deacetylase, reversible (EC 3.5.1.14, 3.5.1.16), encoded by FC51_RS10370 or FC51_RS03385. MetaNetX MNXR30607.
- Carbamoyl phosphate + Ornithine <=> L-citrulline + proton + hydrogenphosphate in the cytoplasm. ornithine carbamoyltransferase (EC 2.1.3.3), encoded by FC51_RS05465. MetaNetX MNXR51003.
- 2-acetamido-5-oxopentanoate + Nicotinamide adenine dinucleotide phosphate + hydrogenphosphate <=> N-acetyl-L-gamma-glutamyl phosphate(3-) + proton + Nicotinamide adenine dinucleotide phosphate - reduced in the cytoplasm. N-acetyl-g-glutamyl-phosphate reductase (EC 1.2.1.38), encoded by FC51_RS04510. MetaNetX MNXR571.
- L-Glutamate 5-semialdehyde => 1-Pyrroline-5-carboxylate + Water + proton in the cytoplasm. L-Glutamate 5-Semialdehyde Dehydratase (Spontaneous), no gene assigned. Rhea 28237; KEGG R03314; MetaNetX MNXR99897.